One subsystem of Lactobacillus paracasei strain RI-194 (Tjmoutinho/Lactobacillus), a genome-scale metabolic model of Lacticaseibacillus paracasei: 3 reactions and 4 genes.
The model file names no subsystems; reactions are grouped by the subsystem or pathway that their identifiers have in BiGG, VMH, KEGG or MetaCyc, so a group may be only a fragment of its pathway.

1. trans-3-Chloro-2-propene-1-ol:NAD+ oxidoreductase, EC 1.1.1.1
   NAD + trans-3-Chloro-2-propene-1-ol <-> NADH + H+ + 3-Chloroallyl aldehyde  (cytosol)
   Genes: 1597__SBML_DOTkSBML_DOT__peg_._1079 or 1597__SBML_DOTkSBML_DOT__peg_._1557 or 1597__SBML_DOTkSBML_DOT__peg_._2760

2. cis-3-Chloro-2-propene-1-ol:NAD+ oxidoreductase, EC 1.1.1.1
   NAD + cis-3-Chloro-2-propene-1-ol <-> NADH + H+ + cis-3-Chloroallyl aldehyde  (cytosol)
   Genes: 1597__SBML_DOTkSBML_DOT__peg_._1079 or 1597__SBML_DOTkSBML_DOT__peg_._1557 or 1597__SBML_DOTkSBML_DOT__peg_._2760

3. dichloromethane chloride-lyase (adding H2O; chloride-hydrolysing; formaldehyde-forming), EC 4.5.1.3
   H2O + Dichloromethane <-> Formaldehyde + 2 H+ + 2 Cl-  (cytosol)
   Genes: 1597__SBML_DOTkSBML_DOT__peg_._1792

Subsystem: Chloroalkane and chloroalkene degradation